Purine metabolism in Hoylesella saccharolytica
Subsystem of 633701.0 (lanl/friendlyNets), a genome-scale metabolic model of Hoylesella saccharolytica. It holds 61 reactions and 36 genes.
The model file names no subsystems; reactions are grouped by the subsystem or pathway that their identifiers have in BiGG, VMH, KEGG or MetaCyc, so a group may be only a fragment of its pathway.

reaction | equation | compartment | EC | gene rule | PMID
rxn01962_c0: XTP pyrophosphohydrolase | XTP + H2O -> XMP + PPi + 2 H+ | cytosol | 3.6.1.-, 3.6.1.19, 3.6.1.66 | EKX96555.1 | -
rxn00917_c0: Xanthosine-5'-phosphate:L-glutamine amido-ligase (AMP-forming) | L-Glutamine + H2O + ATP + XMP -> PPi + AMP + L-Glutamate + 3 H+ + GMP | cytosol | 6.3.5.2 | EKY02678.1 or EKY02678.1 | -
rxn00913_c0: Guanosine 5'-monophosphate phosphohydrolase | GMP + H2O -> Guanosine + Phosphate | cytosol | 3.1.3.5 | EKX99646.1 or EKX97289.1 or EKX97290.1 or EKX99503.1 | -
rxn01548_c0: guanosine:phosphate alpha-D-ribosyltransferase | Phosphate + Guanosine <-> Guanine + Ribose 1-phosphate | cytosol | 2.4.2.1, 2.4.2.15 | EKX99628.1 or EKY02948.1 | -
rxn00915_c0: GMP:diphosphate 5-phospho-alpha-D-ribosyltransferase | PRPP + Guanine -> PPi + H+ + GMP | cytosol | 2.4.2.22, 2.4.2.7, 2.4.2.8 | EKX95888.1 | -
rxn00239_c0: ATP:GMP phosphotransferase | ATP + H+ + GMP <-> ADP + GDP | cytosol | 2.7.4.8 | EKY00508.1 | -
rxn01446_c0: Deoxyguanosine:orthophosphate ribosyltransferase | Phosphate + Deoxyguanosine <-> Guanine + deoxyribose-1-phosphate | cytosol | 2.4.2.1, 2.4.2.4 | EKX99628.1 or EKY02948.1 | -
rxn01225_c0: Guanine aminohydrolase | H2O + H+ + Guanine -> NH3 + XAN | cytosol | 3.5.4.3 | EKY00557.1 | -
rxn01544_c0: XMP:pyrophosphate phosphoribosyltransferase | PRPP + XAN -> PPi + H+ + XMP | cytosol | 2.4.2.22, 2.4.2.8 | EKX96961.1 | -
rxn01961_c0: Xanthosine 5'-phosphate phosphohydrolase | H2O + XMP -> Xanthosine + Phosphate | cytosol | 3.1.3.5 | EKX99646.1 or EKX97289.1 or EKX97290.1 or EKX99503.1 | -
rxn01649_c0: Xanthosine:orthophosphate ribosyltransferase | Phosphate + Xanthosine <-> XAN + Ribose 1-phosphate | cytosol | 2.4.2.-, 2.4.2.1 | EKX99628.1 or EKY02948.1 | -
rxn01358_c0: inosine:phosphate alpha-D-ribosyltransferase | Phosphate + Inosine <-> Ribose 1-phosphate + HYXN | cytosol | 2.4.2.1, 2.4.2.15 | EKX99628.1 or EKY02948.1 | -
rxn00836_c0: IMP:diphosphate phospho-D-ribosyltransferase | PRPP + HYXN -> IMP + PPi + H+ | cytosol | 2.4.2.8 | EKX95888.1 | -
rxn00838_c0: IMP:L-aspartate ligase (GDP-forming) | GTP + L-Aspartate + IMP -> Phosphate + GDP + 2 H+ + Adenylosuccinate | cytosol | 6.3.4.4 | EKX97304.1 | -
rxn00800_c0: N6-(1,2-dicarboxyethyl)AMP AMP-lyase (fumarate-forming) | Adenylosuccinate <-> AMP + Fumarate | cytosol | 4.3.2.2 | EKX98606.1 or EKX98606.1 | -
rxn03136_c0: 1-(5'-Phosphoribosyl)-5-amino-4-(N-succinocarboxamide)-imidazole AMP-lyase | SAICAR <-> H+ + Fumarate + AICAR | cytosol | 4.3.2.2 | EKX98606.1 | -
rxn03039_c0: 1-(5'-Phosphoribosyl)-5-amino-4-imidazolecarboxamide:pyrophosphate phosphoribosyltransferase | AICAR + PPi + H+ <-> 5-Amino-4-imidazolecarboxyamide + PRPP | cytosol | 2.4.2.7 | EKX96352.1 | -
rxn00139_c0: AMP:diphosphate phospho-D-ribosyltransferase | PRPP + Adenine -> PPi + AMP + H+ | cytosol | 2.4.2.7, 2.4.2.8 | EKX96352.1 | -
rxn00790_c0: 5-phosphoribosylamine:diphosphate phospho-alpha-D-ribosyltransferase (glutamate-amidating) | H2O + L-Glutamine + PRPP -> 5-Phosphoribosylamine + PPi + L-Glutamate + H+ | cytosol | 2.4.2.14 | EKX98776.1 | -
rxn02895_c0: 5-Phospho-D-ribosylamine:glycine ligase (ADP-forming) | ATP + Glycine + 5-Phosphoribosylamine -> ADP + Phosphate + H+ + GAR | cytosol | 6.3.4.13 | EKY04273.1 | -
rxn03004_c0: 10-Formyltetrahydrofolate:5'-phosphoribosylglycinamide formyltransferase | 10-Formyltetrahydrofolate + GAR <-> H+ + Tetrahydrofolate + N-Formyl-GAR | cytosol | 2.1.2.2 | EKX99605.1 | -
rxn03137_c0: 10-Formyltetrahydrofolate:5'-phosphoribosyl-5-amino-4-imidazolecarboxamide formyltransferase | 10-Formyltetrahydrofolate + AICAR <-> Tetrahydrofolate + FAICAR | cytosol | 2.1.2.3 | EKY00108.1 or EKX98891.1 | -
rxn00832_c0: IMP 1,2-hydrolase (decyclizing) | H2O + IMP <-> FAICAR | cytosol | 2.1.2.3, 3.5.4.10 | EKY00108.1 | -
rxn03084_c0: 5'-Phosphoribosylformylglycinamide:L-glutamine amido-ligase (ADP-forming) | H2O + ATP + L-Glutamine + N-Formyl-GAR -> ADP + Phosphate + L-Glutamate + H+ + 5'-Phosphoribosylformylglycinamidine | cytosol | 6.3.5.3 | EKY00087.1 and EKY00087.1 | -
rxn02937_c0: 2-(Formamido)-N1-(5-phosphoribosyl)acetamidine cyclo-ligase (ADP-forming) | 5'-Phosphoribosylformylglycinamidine + ATP -> AIR + ADP + Phosphate + H+ | cytosol | 6.3.3.1 | EKY02660.1 | -
rxn00831_c0: Inosine 5'-monophosphate phosphohydrolase | H2O + IMP -> Phosphate + Inosine | cytosol | 3.1.3.5, 3.1.3.99 | EKX99503.1 or EKX99646.1 or EKX97289.1 or EKX97290.1 | -
rxn00835_c0: ATP:inosine 5'-phosphotransferase | ATP + Inosine -> ADP + H+ + IMP | cytosol | 2.7.1.73 | - | -
rxn00834_c0: IMP:NAD+ oxidoreductase | H2O + NAD + IMP <-> NADH + H+ + XMP | cytosol | 1.1.1.205 | EKX95923.1 | -
rxn01985_c0: Deoxyinosine:orthophosphate ribosyltransferase | Phosphate + Deoxyinosine <-> HYXN + deoxyribose-1-phosphate | cytosol | 2.4.2.1, 2.4.2.4 | EKX99628.1 or EKY02948.1 | -
rxn01859_c0: Deoxyadenosine:orthophosphate ribosyltransferase | Phosphate + Deoxyadenosine <-> deoxyribose-1-phosphate + Adenine | cytosol | 2.4.2.1 | EKX99628.1 or EKY02948.1 | -
rxn01138_c0: Adenosine:phosphate alpha-D-ribosyltransferase | Phosphate + Adenosine <-> Adenine + Ribose 1-phosphate | cytosol | 2.4.2.1 | EKX99628.1 or EKY02948.1 | -
rxn00242_c0: guanosine-3',5'-bis(diphosphate) 3'-diphosphohydrolase | Guanosine 3',5'-bis(diphosphate) + H2O -> GDP + PPi | cytosol | 3.1.7.2 | EKX99498.1 | -
rxn00514_c0: Inosine 5'-triphosphate pyrophosphohydrolase | ITP + H2O -> PPi + 2 H+ + IMP | cytosol | 3.6.1.-, 3.6.1.19, 3.6.1.8 | EKX96555.1 | -
rxn00097_c0: ATP:AMP phosphotransferase | ATP + AMP + H+ <-> 2 ADP | cytosol | 2.7.4.3 | EKX95886.1 | -
rxn05234_c0: 2'-Deoxyguanosine 5'-triphosphate:oxydized-thioredoxin 2'-oxidoreductase | GTP + trdrd -> H2O + dGTP + trdox | cytosol | 1.17.4.2 | EKY03917.1 | -
rxn01354_c0: dGTP:pyruvate 2-O-phosphotransferase | dGTP + Pyruvate <-> dGDP + Phosphoenolpyruvate + H+ | cytosol | 2.7.1.40 | EKX98504.1 | -
rxn00840_c0: dATP:pyruvate 2-O-phosphotransferase | Pyruvate + dATP <-> Phosphoenolpyruvate + H+ + dADP | cytosol | 2.7.1.40 | EKX98504.1 | -
rxn01127_c0: ATP:dAMP phosphotransferase | dAMP + ATP + H+ <-> ADP + dADP | cytosol | 2.7.4.11, 2.7.4.3 | EKX95886.1 | -
rxn01509_c0: ATP:(d)GMP phosphotransferase | ATP + H+ + dGMP <-> ADP + dGDP | cytosol | 2.7.4.12, 2.7.4.8 | EKY00508.1 | -
rxn01352_c0: dGTP triphosphohydrolase | H2O + dGTP <-> Deoxyguanosine + Triphosphate | cytosol | 3.1.5.1 | EKX96159.1 | -
rxn01351_c0: 2'-Deoxyguanosine 5'-triphosphate diphosphohydrolase | H2O + dGTP -> PPi + 2 H+ + dGMP | cytosol | 3.6.1.-, 3.6.1.19 | EKY03521.1 | -
rxn01445_c0: 2'-Deoxyguanosine 5'-monophosphate phosphohydrolase | dGMP + H2O -> Deoxyguanosine + Phosphate | cytosol | 3.1.3.5 | EKX99646.1 or EKX97289.1 or EKX97290.1 or EKX99503.1 | -
rxn00132_c0: Adenosine 5'-monophosphate phosphohydrolase | H2O + AMP -> Phosphate + Adenosine | cytosol | 3.1.3.5 | EKX99646.1 or EKX97289.1 or EKX97290.1 or EKX99503.1 | -
rxn05115_c0: 5-carboxyamino-1-(5-phospho-D-ribosyl)imidazole carboxymutase | 5-phosphoribosyl-5-carboxyaminoimidazole <-> 5'-Phosphoribosyl-4-carboxy-5-aminoimidazole | cytosol | 5.4.99.18 | EKX96932.1 | -
rxn03147_c0: 1-(5-Phosphoribosyl)-5-amino-4-carboxyimidazole:L-aspartate ligase (ADP-forming) | 5'-Phosphoribosyl-4-carboxy-5-aminoimidazole + ATP + L-Aspartate -> SAICAR + ADP + Phosphate + H+ | cytosol | 6.3.2.6 | EKY02656.1 | -
rxn00775_c0: ADPribose ribophosphohydrolase | ADPribose + H2O -> AMP + 2 H+ + ribose-5-phosphate | cytosol | 3.6.1.-, 3.6.1.13, 3.6.1.21 | EKY02005.1 | -
rxn00304_c0: GTP:pyruvate 2-O-phosphotransferase | Pyruvate + GTP -> GDP + Phosphoenolpyruvate + H+ | cytosol | 2.7.1.40 | EKX98504.1 | -
rxn00303_c0: ATP:GTP 3'-diphosphotransferase | ATP + GTP -> Guanosine 5'-triphosphate,3'-diphosphate + AMP + 2 H+ | cytosol | 2.7.6.5 | EKX99114.1 or EKX99498.1 | -
rxn00065_c0: ATP diphosphate-lyase (cyclizing; 3',5'-cyclic-AMP-forming) | ATP -> cAMP + PPi + H+ | cytosol | 4.6.1.1 | EKY01437.1 | -
rxn02521_c0: 2',3'-Cyclic AMP 3'-nucleotidohydrolase | 2',3'-Cyclic AMP + H2O -> 3'-AMP + H+ | cytosol | 3.1.4.16 | EKX99646.1 | -
rxn03483_c0: 2',3'-Cyclic GMP 3'-nucleotidohydrolase | 2',3'-Cyclic GMP + H2O -> Gp + H+ | cytosol | 3.1.4.16 | EKX99646.1 | -
rxn00241_c0: GTP phosphohydrolase (vesicle-releasing) | H2O + GTP -> Phosphate + GDP + H+ | cytosol | 3.6.1.15, 3.6.1.5, 3.6.5.1 | EKX99506.1 | -
rxn00301_c0: GTP diphosphohydrolase (diphosphate-forming) | H2O + GTP -> PPi + 2 H+ + GMP | cytosol | 3.6.1.19, 3.6.1.8 | EKY03521.1 | -
rxn05233_c0: 2'-Deoxyguanosine 5'-diphosphate:oxidized-thioredoxin 2'-oxidoreductase | GDP + trdrd -> H2O + dGDP + trdox | cytosol | 1.17.4.1 | EKY02325.1 | -
rxn00063_c0: ATP diphosphohydrolase (diphosphate-forming) | H2O + ATP -> PPi + AMP + 2 H+ | cytosol | 3.6.1.8 | EKY03521.1 | -
rxn02518_c0: 2'-Deoxyinosine-5'-triphosphate pyrophosphohydrolase | dITP + H2O -> dIMP + PPi + 2 H+ | cytosol | 3.6.1.-, 3.6.1.19 | EKX96555.1 | -
rxn05232_c0: 2'-Deoxyadenosine 5'-triphosphate:oxydized-thioredoxin 2'-oxidoreductase | ATP + trdrd -> H2O + dATP + trdox | cytosol | 1.17.4.2 | EKY03917.1 | -
rxn04457_c0: rxn04457 | 5-Hydroxy-2-oxo-4-ureido-2,5-dihydro-1H-imidazole-5-carboxylate -> (R)-Allantoin + CO2 | cytosol | - | - | -
rxn00237_c0: ATP:GDP phosphotransferase | ATP + GDP -> ADP + GTP | cytosol | 2.7.4.6 | - | -
rxn01507_c0: 2'-Deoxyadenosine 5'-monophosphate phosphohydrolase | H2O + dAMP -> Phosphate + Deoxyadenosine | cytosol | 3.1.3.5 | EKX99646.1 or EKX97289.1 or EKX97290.1 or EKX99503.1 | -
rxn01508_c0: ATP:deoxyadenosine 5'-phosphotransferase | ATP + Deoxyadenosine -> ADP + H+ + dAMP | cytosol | 2.7.1.76 | - | -